A KEGG organism pathway
Organism: Burkholderia glumae LMG 2196 = ATCC 33617 (Prokaryotes > Bacteria > Betaproteobacteria > Burkholderia)
The steps and any description are KEGG's general ones. This genome's genes are matched to them by orthology.
Only part of this genome's gene assignments is listed here.

Reaction sequence 1:
1. D-Fructose 6-phosphate => D-Glucosamine 6-phosphate. L-Glutamine + D-Fructose 6-phosphate <=> L-Glutamate + D-Glucosamine 6-phosphate (R00768, EC 2.6.1.16). Catalysed by glutamine---fructose-6-phosphate transaminase (isomerizing): KS03_609, glmS (KS03_739).
2. D-Glucosamine 6-phosphate => alpha-D-Glucosamine 1-phosphate. alpha-D-Glucosamine 1-phosphate <=> D-Glucosamine 6-phosphate (R02060, EC 5.4.2.10). Catalysed by phosphoglucosamine mutase: glmM (KS03_2079).
3. alpha-D-Glucosamine 1-phosphate => N-Acetyl-alpha-D-glucosamine 1-phosphate. Acetyl-CoA + alpha-D-Glucosamine 1-phosphate <=> CoA + N-Acetyl-alpha-D-glucosamine 1-phosphate (R05332, EC 2.3.1.157). Catalysed by bifunctional UDP-N-acetylglucosamine pyrophosphorylase / glucosamine-1-phosphate N-acetyltransferase: glmU (KS03_738).
4. N-Acetyl-alpha-D-glucosamine 1-phosphate => UDP-N-acetyl-alpha-D-glucosamine. UTP + N-Acetyl-alpha-D-glucosamine 1-phosphate <=> Diphosphate + UDP-N-acetyl-alpha-D-glucosamine (R00416, EC 2.7.7.23). Catalysed by bifunctional UDP-N-acetylglucosamine pyrophosphorylase / glucosamine-1-phosphate N-acetyltransferase: glmU.
5. UDP-N-acetyl-alpha-D-glucosamine => UDP-N-acetyl-3-(1-carboxyvinyl)-D-glucosamine. Phosphoenolpyruvate + UDP-N-acetyl-alpha-D-glucosamine <=> UDP-N-acetyl-3-(1-carboxyvinyl)-D-glucosamine + Orthophosphate (R00660, EC 2.5.1.7). Catalysed by UDP-N-acetylglucosamine 1-carboxyvinyltransferase: murA (KS03_1273), KS03_4688.
6. UDP-N-acetyl-3-(1-carboxyvinyl)-D-glucosamine => UDP-N-acetylmuramate. UDP-N-acetylmuramate + NAD+ <=> UDP-N-acetyl-3-(1-carboxyvinyl)-D-glucosamine + NADH + H+ (R03191, EC 1.3.1.98). Catalysed by UDP-N-acetylmuramate dehydrogenase: murB (KS03_370). Alternatively: UDP-N-acetylmuramate + NADP+ <=> UDP-N-acetyl-3-(1-carboxyvinyl)-D-glucosamine + NADPH + H+ (R03192, EC 1.3.1.98). Catalysed by UDP-N-acetylmuramate dehydrogenase: murB.

Reaction sequence 2:
1. Sedoheptulose 7-phosphate <=> D-glycero-beta-D-manno-Heptose 7-phosphate (R05645, EC 5.3.1.28). Catalysed by D-sedoheptulose 7-phosphate isomerase: KS03_1130.
2. D-glycero-beta-D-manno-Heptose 7-phosphate => D-glycero-beta-D-manno-Heptose 1,7-bisphosphate. ATP + D-glycero-beta-D-manno-Heptose 7-phosphate <=> ADP + D-glycero-beta-D-manno-Heptose 1,7-bisphosphate (R05646, EC 2.7.1.167). Catalysed by D-glycero-beta-D-manno-heptose-7-phosphate kinase: rfaE1 (KS03_1818).
3. D-glycero-beta-D-manno-Heptose 1,7-bisphosphate => D-glycero-beta-D-manno-Heptose 1-phosphate. D-glycero-beta-D-manno-Heptose 1,7-bisphosphate + H2O <=> D-glycero-beta-D-manno-Heptose 1-phosphate + Orthophosphate (R05647, EC 3.1.3.82). Catalysed by D-glycero-D-manno-heptose 1,7-bisphosphate phosphatase: KS03_509.
4. D-glycero-beta-D-manno-Heptose 1-phosphate => ADP-D-glycero-beta-D-manno-heptose. ATP + D-glycero-beta-D-manno-Heptose 1-phosphate <=> Diphosphate + ADP-D-glycero-beta-D-manno-heptose (R05644, EC 2.7.7.70). Catalysed by D-glycero-beta-D-manno-heptose 1-phosphate adenylyltransferase: rfaE2 (KS03_678).
5. ADP-D-glycero-beta-D-manno-heptose <=> ADP-L-glycero-beta-D-manno-heptose (R05176, EC 5.1.3.20). Catalysed by ADP-L-glycero-D-manno-heptose 6-epimerase: rfaD (KS03_1819).

Reaction sequence 3:
1. D-Ribulose 5-phosphate => D-Arabinose 5-phosphate. D-Arabinose 5-phosphate <=> D-Ribulose 5-phosphate (R01530, EC 5.3.1.13). Catalysed by arabinose-5-phosphate isomerase: KS03_572.
2. D-Arabinose 5-phosphate => 3-Deoxy-D-manno-octulosonate 8-phosphate. 3-Deoxy-D-manno-octulosonate 8-phosphate + Orthophosphate <=> Phosphoenolpyruvate + D-Arabinose 5-phosphate + H2O (R03254, EC 2.5.1.55). Catalysed by 2-dehydro-3-deoxyphosphooctonate aldolase (KDO 8-P synthase): kdsA (KS03_3220).
3. 3-Deoxy-D-manno-octulosonate 8-phosphate => 3-Deoxy-D-manno-octulosonate. 3-Deoxy-D-manno-octulosonate 8-phosphate + H2O <=> 3-Deoxy-D-manno-octulosonate + Orthophosphate (R03350, EC 3.1.3.45). Catalysed by 3-deoxy-D-manno-octulosonate 8-phosphate phosphatase (KDO 8-P phosphatase): KS03_573.
4. 3-Deoxy-D-manno-octulosonate => CMP-3-deoxy-D-manno-octulosonate. CTP + 3-Deoxy-D-manno-octulosonate <=> Diphosphate + CMP-3-deoxy-D-manno-octulosonate (R03351, EC 2.7.7.38). Catalysed by 3-deoxy-manno-octulosonate cytidylyltransferase (CMP-KDO synthetase): kdsB (KS03_362).

Reaction sequence 4:
1. alpha-D-Glucose => alpha-D-Glucose 6-phosphate. ATP + alpha-D-Glucose <=> ADP + alpha-D-Glucose 6-phosphate (R01786, EC 2.7.1.2). Catalysed by glucokinase: glk (KS03_1732). Alternatively: Polyphosphate + alpha-D-Glucose <=> Polyphosphate + alpha-D-Glucose 6-phosphate (R02189, EC 2.7.1.63). Catalysed by polyphosphate glucokinase: KS03_4725.
2. alpha-D-Glucose 6-phosphate => D-Glucose 1-phosphate. D-Glucose 1-phosphate <=> alpha-D-Glucose 6-phosphate (R00959, EC 5.4.2.2). Catalysed by phosphomannomutase / phosphoglucomutase: KS03_1679.
3. D-Glucose 1-phosphate => UDP-glucose. UTP + D-Glucose 1-phosphate <=> Diphosphate + UDP-glucose (R00289, EC 2.7.7.9). Catalysed by UTP--glucose-1-phosphate uridylyltransferase: galU (KS03_3025), galU (KS03_5057).

Reaction sequence 5:
1. D-Glucose 1-phosphate => dTDP-glucose. dTTP + D-Glucose 1-phosphate <=> Diphosphate + dTDP-glucose (R02328, EC 2.7.7.24). Catalysed by glucose-1-phosphate thymidylyltransferase: rfbA (KS03_1657).
2. dTDP-glucose => dTDP-4-oxo-6-deoxy-D-glucose. dTDP-glucose <=> dTDP-4-oxo-6-deoxy-D-glucose + H2O (R06513, EC 4.2.1.46). Catalysed by dTDP-glucose 4,6-dehydratase: rfbB (KS03_1656).
3. dTDP-4-oxo-6-deoxy-D-glucose <=> dTDP-4-dehydro-beta-L-rhamnose (R06514, EC 5.1.3.13). Catalysed by dTDP-4-dehydrorhamnose 3,5-epimerase: rfbC (KS03_1658).
4. dTDP-4-dehydro-beta-L-rhamnose => dTDP-L-rhamnose. dTDP-L-rhamnose + NADP+ <=> dTDP-4-dehydro-beta-L-rhamnose + NADPH + H+ (R02777, EC 1.1.1.133). Catalysed by dTDP-4-dehydrorhamnose reductase: rfbD (KS03_1659), mAT2B (KS03_3353).

Reaction sequence 6:
1. 1,6-Anhydro-N-acetyl-beta-muramate => N-Acetylmuramic acid 6-phosphate. ATP + 1,6-Anhydro-N-acetyl-beta-muramate + H2O <=> ADP + N-Acetylmuramic acid 6-phosphate (R12755, EC 2.7.1.170). Catalysed by anhydro-N-acetylmuramic acid kinase: KS03_1501.
2. N-Acetylmuramic acid 6-phosphate => N-Acetylmuramate. N-Acetylmuramic acid 6-phosphate + H2O <=> N-Acetylmuramate + Orthophosphate (R11785, EC 3.1.3.105). Catalysed by N-acetyl-D-muramate 6-phosphate phosphatase: gph (KS03_1803).
3. N-Acetylmuramate => N-Acetylmuramic acid alpha-1-phosphate. N-Acetylmuramate + ATP <=> N-Acetylmuramic acid alpha-1-phosphate + ADP (R11024, EC 2.7.1.221). Catalysed by N-acetylmuramate 1-kinase: KS03_517.
4. N-Acetylmuramic acid alpha-1-phosphate => UDP-N-acetylmuramate. N-Acetylmuramic acid alpha-1-phosphate + UTP <=> UDP-N-acetylmuramate + Diphosphate (R11025, EC 2.7.7.99). Catalysed by N-acetyl-alpha-D-muramate 1-phosphate uridylyltransferase: KS03_518.

Reaction sequence 7:
1. GDP-mannose => GDP-4-dehydro-6-deoxy-D-mannose. GDP-mannose <=> GDP-4-dehydro-6-deoxy-D-mannose + H2O (R00888, EC 4.2.1.47). Catalysed by GDPmannose 4,6-dehydratase: gmd (KS03_1584), gmd (KS03_5065).
2. GDP-4-dehydro-6-deoxy-D-mannose => GDP-6-deoxy-D-talose. GDP-6-deoxy-D-talose + NAD+ <=> GDP-4-dehydro-6-deoxy-D-mannose + NADH + H+ (R03396, EC 1.1.1.135). Catalysed by GDP-6-deoxy-D-talose 4-dehydrogenase: KS03_1585. Alternatively: GDP-6-deoxy-D-talose + NADP+ <=> GDP-4-dehydro-6-deoxy-D-mannose + NADPH + H+ (R03398, EC 1.1.1.135). Catalysed by GDP-6-deoxy-D-talose 4-dehydrogenase: KS03_1585.

Reaction sequence 8 (genes listed for only part of it):
1. Sedoheptulose 7-phosphate <=> D-glycero-alpha-D-manno-Heptose 7-phosphate (R09769, EC 5.3.1.28). Catalysed by D-sedoheptulose 7-phosphate isomerase: KS03_1130.
2. D-glycero-alpha-D-manno-Heptose 7-phosphate => D-glycero-alpha-D-manno-Heptose 1,7-bisphosphate. Reaction R09770.
3. D-glycero-alpha-D-manno-Heptose 1,7-bisphosphate => D-glycero-alpha-D-manno-Heptose 1-phosphate. D-glycero-alpha-D-manno-Heptose 1,7-bisphosphate + H2O <=> D-glycero-alpha-D-manno-Heptose 1-phosphate + Orthophosphate (R09771, EC 3.1.3.83). Catalysed by D-glycero-D-manno-heptose 1,7-bisphosphate phosphatase: KS03_509.
4. D-glycero-alpha-D-manno-Heptose 1-phosphate => GDP-D-glycero-alpha-D-manno-heptose. Reaction R09772.

Further reactions:
- CDP-4-dehydro-6-deoxy-D-glucose => CDP-4-dehydro-3,6-dideoxy-D-glucose. CDP-4-dehydro-3,6-dideoxy-D-glucose + NAD+ + H2O <=> CDP-4-dehydro-6-deoxy-D-glucose + NADH + H+ (R03391, EC 1.17.1.1). Catalysed by CDP-4-dehydro-6-deoxyglucose reductase, E3: KS03_309.
- CDP-4-dehydro-6-deoxy-D-glucose => CDP-4-dehydro-3,6-dideoxy-D-glucose. CDP-4-dehydro-3,6-dideoxy-D-glucose + NADP+ + H2O <=> CDP-4-dehydro-6-deoxy-D-glucose + NADPH + H+ (R03392, EC 1.17.1.1). Catalysed by CDP-4-dehydro-6-deoxyglucose reductase, E3: KS03_309.
- D-Mannose 6-phosphate <=> D-Mannose 1-phosphate (R01818, EC 5.4.2.8). Catalysed by phosphomannomutase / phosphoglucomutase: KS03_1679.
- dTDP-4-oxo-6-deoxy-D-glucose => dTDP-4-amino-4,6-dideoxy-D-glucose. dTDP-4-amino-4,6-dideoxy-D-glucose + 2-Oxoglutarate <=> dTDP-4-oxo-6-deoxy-D-glucose + L-Glutamate (R02773, EC 2.6.1.33). Catalysed by dTDP-4-amino-4,6-dideoxy-D-glucose transaminase: KS03_1082.
- UDP-glucuronate => UDP-D-xylose. UDP-glucuronate <=> UDP-D-xylose + CO2 (R01384, EC 4.1.1.35). Catalysed by UDP-glucuronate decarboxylase: KS03_2468.
- UDP-glucose <=> UDP-alpha-D-galactose (R00291, EC 5.1.3.2). Catalysed by UDP-glucose 4-epimerase: galE (KS03_1675).
- alpha-D-Glucose 6-phosphate <=> D-Fructose 6-phosphate (R13199, EC 5.3.1.9). Catalysed by glucose-6-phosphate isomerase: KS03_2325.
- N-Acetyl-D-glucosamine => N-Acetyl-alpha-D-glucosamine 1-phosphate. N-Acetyl-D-glucosamine + ATP <=> N-Acetyl-alpha-D-glucosamine 1-phosphate + ADP (R08968, EC 2.7.1.162, 2.7.1.-). Catalysed by N-acetylmuramate 1-kinase: KS03_517.
- D-Fructose => D-Fructose 6-phosphate. ATP + D-Fructose <=> ADP + D-Fructose 6-phosphate (R00760, EC 2.7.1.4). Catalysed by fructokinase: KS03_402.

This pathway is Biosynthesis of nucleotide sugars - Burkholderia glumae LMG 2196 = ATCC 33617.
KEGG pathway bgu01250
Class: Pathway map

Modules complete in this genome:
- CMP-KDO biosynthesis, ribulose-5P => CMP-KDO (M00063)
- ADP-LDmanHep biosynthesis, sedoheptulose-7P => ADP-LDmanHep (M00064)
- UDP-Glc biosynthesis, Glc => UDP-Glc (M00549)
- dTDP-L-Rha biosynthesis, Glc-1P => dTDP-L-Rha (M00793)
- UDP-GlcNAc biosynthesis, prokaryotes, Fru-6P => UDP-GlcNAc (M00909)
- UDP-MurNAc biosynthesis, Fru-6P => UDP-MurNAc (M00995)
- UDP-MurNAc biosynthesis, anhMurNAc => UDP-MurNAc (M00996)
- GDP-Man biosynthesis, Fru-6P => GDP-Man (M01000)
- GDP-6-deoxy-Tal biosynthesis, GDP-Man => GDP-6-deoxy-Tal (M01019)
